One subsystem of AGORA2 Paenibacillus sp GM2, a genome-scale metabolic model of Paenibacillus sp GM2, version 2.01: 7 reactions and 7 genes.
Reactions are grouped by the subsystem they have in other AGORA2 strains.

1. anthranilate synthase, EC 4.1.3.27
   chorismate + L-glutamine → anthranilate + L-glutamate + proton + Pyruvate  (cytoplasm)
   Genes: BN1360_RS20425 and BN1360_RS03595

2. anthranilate phosphoribosyltransferase, EC 2.4.2.18
   anthranilate + 5-Phospho-alpha-D-ribose 1-diphosphate → Diphosphate + N-(5-Phospho-D-ribosyl)anthranilate  (cytoplasm)
   Genes: BN1360_RS20420

3. anthranilate synthase 2, EC 4.1.3.27
   chorismate + Ammonium → anthranilate + Water + proton + Pyruvate  (cytoplasm)
   Genes: BN1360_RS03595 and BN1360_RS20425

4. indole-3-glycerol-phosphate synthase, EC 4.1.1.48
   1-(2-Carboxyphenylamino)-1-deoxy-D-ribulose 5-phosphate + proton → C-(3-Indolyl)-glycerol 3-phosphate + Carbon dioxide + Water  (cytoplasm)
   Genes: BN1360_RS20415

5. tryptophan synthase (indoleglycerol phosphate), EC 4.2.1.20
   C-(3-Indolyl)-glycerol 3-phosphate + L-serine → Glyceraldehyde 3-phosphate + Water + L-tryptophan  (cytoplasm)
   Genes: BN1360_RS20405 and (BN1360_RS25935 or BN1360_RS04510)

6. (1S,2R)-1-C-(indol-3-yl)glycerol 3-phosphate, EC 4.2.1.20
   C-(3-Indolyl)-glycerol 3-phosphate ⇌ Glyceraldehyde 3-phosphate + Indole  (cytoplasm)
   Genes: (BN1360_RS04510 or BN1360_RS25935) and BN1360_RS20405

7. tryptophan synthase (indole), EC 4.2.1.122, 4.2.1.20
   Indole + L-serine → Water + L-tryptophan  (cytoplasm)
   Genes: (BN1360_RS25935 or BN1360_RS04510) and BN1360_RS20405

Genes: BN1360_RS20420, BN1360_RS20425, BN1360_RS03595, BN1360_RS20415, BN1360_RS20405, BN1360_RS25935, BN1360_RS04510

Subsystem: Tryptophan metabolism